# Cationic antimicrobial peptide (CAMP) resistance - Salmonella enterica subsp. enterica serovar Bareilly
KEGG pathway seeb01503
Organism: Salmonella enterica subsp. enterica serovar Bareilly (Prokaryotes > Bacteria > Enterobacteria > Salmonella)
Derived from the reference map by orthology, which does not show that the pathway is active here.
Class: Human Diseases > Drug resistance: antimicrobial

[Interactions and regulation (reference wiring, genes placed by orthology)]
C18G peptide activates SEEB0189_013420 [phoQ].
SEEB0189_013420 [phoQ] activates SEEB0189_013415 [phoP].
SEEB0189_013415 [phoP] induces expression of pagP, SEEB0189_008085 [arnB], SEEB0189_008080 [arnC], SEEB0189_008075 [arnA], SEEB0189_008070 [arnD], arnT, SEEB0189_008060 [arnE], SEEB0189_008055 [arnF] and SEEB0189_008050 [pmrD].
SEEB0189_008050 [pmrD] activates SEEB0189_020975 [basR].
SEEB0189_020975 [basR] induces expression of SEEB0189_008085 [arnB], SEEB0189_008080 [arnC], SEEB0189_008075 [arnA], SEEB0189_008070 [arnD], arnT, SEEB0189_008060 [arnE], SEEB0189_008055 [arnF] and SEEB0189_020970 [eptA].
SEEB0189_020980 [basS] activates SEEB0189_020975 [basR].
C18G peptide inhibits SEEB0189_007595 [pgtE].
SEEB0189_011045 [sapA] binds SEEB0189_011040 [sapB].
SEEB0189_011030 [sapD] binds SEEB0189_011040 [sapB].
SEEB0189_011025 [sapF] binds SEEB0189_011035 [sapC].
SEEB0189_018100 [cutF] activates cpxA.
cpxA activates SEEB0189_022050 [cpxR].
SEEB0189_022050 [cpxR] induces expression of amiC/SEEB0189_007310 [amiABC]/SEEB0189_020580 [amiABC], SEEB0189_009390 [ldtA_B_C_E] group (SEEB0189_009390 [ldtA_B_C_E], SEEB0189_012665 [ldtA_B_C_E], SEEB0189_013500 [ldtA_B_C_E], SEEB0189_015160 [ldtA_B_C_E]), SEEB0189_018260 [degP], SEEB0189_022360 [dsbA], SEEB0189_002500 [PPIA] and SEEB0189_011925 [marA].
SEEB0189_011925 [marA] induces expression of SEEB0189_016915 [acrA], SEEB0189_016920 [acrB] and tolC.
SEEB0189_016915 [acrA] binds SEEB0189_016920 [acrB].
The complex of SEEB0189_016915 [acrA] + SEEB0189_016920 [acrB] binds tolC.
SEEB0189_018165 [lpxA] activates KDO2-lipid A.

[Genes]
SEEB0189_013420: sensor protein PhoQ [K07637; EC 2.7.13.3]
SEEB0189_013415: PhoP family transcriptional regulator [K07660]
SEEB0189_001705: phosphoethanolamine transferase [K12975; EC 2.7.8.42]
pagP (SEEB0189_016145): phospholipid:lipid A palmitoyltransferase [K12973; EC 2.3.1.251]
SEEB0189_008085: UDP-4-amino-4-deoxy-L-arabinose-oxoglutarate aminotransferase [K07806; EC 2.6.1.87]
SEEB0189_008080: UDP phosphate 4-deoxy-4-formamido-L-arabinose transferase [K10012; EC 2.4.2.53]
SEEB0189_008075: bifunctional UDP-glucuronic acid decarboxylase/UDP-4-amino-4-deoxy-L-arabinose formyltransferase [K10011; EC 2.1.2.13, 1.1.1.305]
SEEB0189_008070: 4-deoxy-4-formamido-L-arabinose-phospho-UDP deformylase [K13014; EC 3.5.1.-]
arnT (SEEB0189_008065): 4-amino-4-deoxy-L-arabinose transferase [K07264; EC 2.4.2.43]
SEEB0189_008060: hypothetical protein [K12962]
SEEB0189_008055: 4-amino-4-deoxy-L-arabinose-phospho-UDP flippase subunit F [K12963]
SEEB0189_008050: hypothetical protein [K19238]
SEEB0189_020980: sensor protein BasS/PmrB [K07643; EC 2.7.13.3]
SEEB0189_020975: transcriptional regulator [K07771]
SEEB0189_020970: metal dependent hydrolase [K03760; EC 2.7.8.43]
SEEB0189_011045: peptide ABC transporter permease [K19226]
SEEB0189_011040: peptide ABC transporter permease [K19227]
SEEB0189_011035: peptide ABC transporter permease [K19228]
SEEB0189_011030: peptide ABC transporter ATP-binding protein [K19229]
SEEB0189_011025: peptide ABC transporter ATP-binding protein [K19230]
SEEB0189_007595: outer membrane protease [K08477; EC 3.4.21.-]
SEEB0189_018100: lipoprotein involved with copper homeostasis and adhesion [K06079]
cpxA (SEEB0189_022055): histidine kinase [K07640; EC 2.7.13.3]
SEEB0189_022050: transcriptional regulator [K07662]
amiC (SEEB0189_005170): N-acetylmuramoyl-L-alanine amidase [K01448; EC 3.5.1.28]
SEEB0189_007310: N-acetylmuramoyl-L-alanine amidase [K01448; EC 3.5.1.28]
SEEB0189_020580: N-acetylmuramoyl-L-alanine amidase [K01448; EC 3.5.1.28]
SEEB0189_009390: L,D-transpeptidase [K19236]
SEEB0189_012665: murein L,D-transpeptidase [K19236]
SEEB0189_013500: peptigoglycan-binding protein LysM [K19236]
SEEB0189_015160: L,D-transpeptidase [K19236]
SEEB0189_018260: serine endoprotease [K04771; EC 3.4.21.107]
SEEB0189_022360: thiol-disulfide isomerase [K03673; EC 1.8.4.15]
SEEB0189_002500: peptidyl-prolyl cis-trans isomerase [K03767; EC 5.2.1.8]
SEEB0189_011925: transcriptional regulator [K13632]
SEEB0189_016915: multidrug transporter [K03585]
SEEB0189_016920: multidrug transporter [K18138]
tolC (SEEB0189_003940): outer membrane channel protein [K12340]
SEEB0189_018165: UDP-N-acetylglucosamine acyltransferase [K00677; EC 2.3.1.129]
